One carbon pool by folate in Halorhodospira halophila (strain DSM 244 / SL1)
Subsystem of Path2Models BMID000000141905, a genome-scale metabolic model of Halorhodospira halophila (strain DSM 244 / SL1). It holds 26 reactions and 19 genes.
The model assigns no subsystems; reactions are grouped by the KEGG pathway of their KEGG reaction, so a group may be only a fragment of its pathway. Arrows are two-way because the pipeline did not curate directions.

1. 5,10-Methylenetetrahydrofolate:dUMP C-methyltransferase, EC 2.1.1.45
   (6R)-5,10-methylenetetrahydrofolate + dUMP ⇌ dTMP + dihydrofolate(2-)  (intracellular)
   Genes: Hhal_2047 or MetaCyc_GI3I_2096_MONOMER

2. 5,6,7,8-tetrahydrofolate:NAD+ oxidoreductase, EC 1.5.1.3
   H(+) + NADH(2-) + dihydrofolate(2-) ⇌ (6S)-5,6,7,8-tetrahydrofolate + NAD(+)  (intracellular)
   Genes: Hhal_2048

3. dihydrofolate:NAD+ oxidoreductase, EC 1.5.1.3
   H(+) + NADH(2-) + folate ⇌ dihydrofolate(2-) + NAD(+)  (intracellular)
   Genes: Hhal_2048

4. 5,6,7,8-tetrahydrofolate:NADP+ oxidoreductase, EC 1.5.1.3
   H(+) + dihydrofolate(2-) + NADPH ⇌ NADP(+) + (6S)-5,6,7,8-tetrahydrofolate  (intracellular)
   Genes: Hhal_2048 or MetaCyc_GI3I_2097_MONOMER

5. dihydrofolate:NADP+ oxidoreductase, EC 1.5.1.3
   H(+) + NADPH + folate ⇌ dihydrofolate(2-) + NADP(+)  (intracellular)
   Genes: Hhal_2048

6. 5-methyltetrahydrofolate:NADP+ oxidoreductase, EC 1.5.1.20, 1.7.99.5
   H(+) + (6R)-5,10-methylenetetrahydrofolate + NADPH ⇌ 5-methyltetrahydrofolate(2-) + NADP(+)  (intracellular)
   Genes: Hhal_1674

7. 5-Methyltetrahydrofolate:L-homocysteine S-methyltransferase, EC 2.1.1.13, 2.1.1.14
   L-methionine zwitterion + (6S)-5,6,7,8-tetrahydrofolate ⇌ homocysteine zwitterion + 5-methyltetrahydrofolate(2-)  (intracellular)
   Genes: Hhal_2154 or MetaCyc_GI3I_2206_MONOMER

8. 5-methyltetrahydrofolate:NAD+ oxidoreductase, EC 1.5.1.20
   H(+) + NADH(2-) + (6R)-5,10-methylenetetrahydrofolate ⇌ 5-methyltetrahydrofolate(2-) + NAD(+)  (intracellular)
   Genes: Hhal_1674 or MetaCyc_GI3I_1717_MONOMER

9. 5-methyltetrahydrofolate:ferredoxin oxidoreductase, EC 1.5.7.1
   2 H(+) + 2 reduced ferredoxin + (6R)-5,10-methylenetetrahydrofolate ⇌ 2 oxidized ferredoxin + 5-methyltetrahydrofolate(2-)  (intracellular)
   Genes: Hhal_1674

10. Trimethylsulfonium:tetrahydrofolate N-methyltransferase, EC 2.1.1.19
   H(+) + 5-methyltetrahydrofolate(2-) + dimethyl sulfide ⇌ trimethylsulfonium + (6S)-5,6,7,8-tetrahydrofolate  (intracellular)

11. 10-Formyltetrahydrofolate:5'-phosphoribosylglycinamide formyltransferase, EC 2.1.2.2
   H(+) + N(2)-formyl-N(1)-(5-phospho-D-ribosyl)glycinamide(2-) + (6S)-5,6,7,8-tetrahydrofolate ⇌ 10-formyltetrahydrofolate(2-) + N(1)-(5-phospho-D-ribosyl)glycinamide(1-)  (intracellular)
   Genes: Hhal_0711 or Hhal_2000 or MetaCyc_GI3I_2048_MONOMER

12. 10-Formyltetrahydrofolate:5'-phosphoribosyl-5-amino-4-imidazolecarboxamide formyltransferase, EC 2.1.2.3
   10-formyltetrahydrofolate(2-) + 5-amino-1-(5-phospho-D-ribosyl)imidazole-4-carboxamide(2-) ⇌ 5-formamido-1-(5-phospho-D-ribosyl)imidazole-4-carboxamide(2-) + (6S)-5,6,7,8-tetrahydrofolate  (intracellular)
   Genes: Hhal_2000 or Hhal_0711 or MetaCyc_GI3I_2049_MONOMER

13. 5,10-Methylenetetrahydrofolate:glycine hydroxymethyltransferase, EC 2.1.2.1
   (6R)-5,10-methylenetetrahydrofolate + H2O + glycine ⇌ L-serine + (6S)-5,6,7,8-tetrahydrofolate  (intracellular)
   Genes: Hhal_0902 or Hhal_1190 or MetaCyc_GI3I_934_MONOMER

14. S-aminomethyldihydrolipoylprotein:(6S)-tetrahydrofolate aminomethyltransferase (ammonia-forming), EC 2.1.2.10
   NH4(+) + dihydrolipoylprotein + (6R)-5,10-methylenetetrahydrofolate ⇌ (6S)-5,6,7,8-tetrahydrofolate + S(8)-aminomethyldihydrolipoylprotein  (intracellular)
   Genes: Hhal_1190 or Hhal_0902

15. R04326, EC 2.1.2.2
   H2O + N(1)-(5-phospho-D-ribosyl)glycinamide(1-) + (6R)-5,10-methenyltetrahydrofolate ⇌ 2 H(+) + N(2)-formyl-N(1)-(5-phospho-D-ribosyl)glycinamide(2-) + (6S)-5,6,7,8-tetrahydrofolate  (intracellular)
   Genes: Hhal_0711

16. 10-Formyltetrahydrofolate:L-methionyl-tRNA N-formyltransferase, EC 2.1.2.9
   (6S)-5,6,7,8-tetrahydrofolate + N-formylmethionyl-tRNA(fMet) ⇌ 10-formyltetrahydrofolate(2-) + Met-tRNA(Met)  (intracellular)
   Genes: Hhal_2322

17. 5,10-Methenyltetrahydrofolate 5-hydrolase (decyclizing), EC 3.5.4.9, 6.3.4.3
   H2O + (6R)-5,10-methenyltetrahydrofolate ⇌ H(+) + 10-formyltetrahydrofolate(2-)  (intracellular)
   Genes: Hhal_0610 or MetaCyc_GI3I_624_MONOMER

18. Formate:tetrahydrofolate ligase (ADP-forming), EC 3.5.4.9, 6.3.4.3
   ATP + formate + (6S)-5,6,7,8-tetrahydrofolate ⇌ 10-formyltetrahydrofolate(2-) + ADP + phosphate  (intracellular)
   Genes: Hhal_0711 or Hhal_2000 or MetaCyc_GI3I_624_MONOMER

19. 10-Formyltetrahydrofolate amidohydrolase, EC 3.5.1.10
   H2O + 10-formyltetrahydrofolate(2-) ⇌ H(+) + formate + (6S)-5,6,7,8-tetrahydrofolate  (intracellular)

20. 5,6,7,8-tetrahydrofolate:NAD+ oxidoreductase, EC 1.5.1.3
   2 H(+) + 2 NADH(2-) + folate ⇌ (6S)-5,6,7,8-tetrahydrofolate + 2 NAD(+)  (intracellular)
   Genes: Hhal_2048

21. 5,10-methylenetetrahydrofolate:NAD+ oxidoreductase, EC 1.5.1.15, 1.5.1.5
   (6R)-5,10-methylenetetrahydrofolate + NAD(+) ⇌ NADH(2-) + (6R)-5,10-methenyltetrahydrofolate  (intracellular)
   Genes: Hhal_0610 or MetaCyc_GI3I_624_MONOMER

22. 5,10-methylenetetrahydrofolate:NADP+ oxidoreductase, EC 1.5.1.5
   (6R)-5,10-methylenetetrahydrofolate + NADP(+) ⇌ (6R)-5,10-methenyltetrahydrofolate + NADPH  (intracellular)
   Genes: Hhal_0610 or MetaCyc_GI3I_624_MONOMER

23. 5-Formyltetrahydrofolate cyclo-ligase (ADP-forming), EC 6.3.3.2
   H(+) + ATP + 5-Formyltetrahydrofolate ⇌ H(+) + (6R)-5,10-methenyltetrahydrofolate + ADP + phosphate  (intracellular)
   Genes: Hhal_1181

24. S-Aminomethyldihydrolipoylprotein:(6S)-tetrahydrofolate aminomethyltransferase (ammonia-forming), EC 2.1.2.10
   H2O + (6R)-5,10-methenyltetrahydrofolate ⇌ H(+) + 5-Formyltetrahydrofolate  (intracellular)
   Genes: Hhal_1190

25. 5,6,7,8-tetrahydrofolate:NADP+ oxidoreductase, EC 1.5.1.3
   2 H(+) + 2 NADPH + folate ⇌ 2 NADP(+) + (6S)-5,6,7,8-tetrahydrofolate  (intracellular)
   Genes: Hhal_2048

26. 5,10-Methylenetetrahydrofolate:D-alanine 2-hydroxymethyltransferase, EC 2.1.2.7
   D-alanine zwitterion + (6R)-5,10-methylenetetrahydrofolate + H2O ⇌ 2-methylserine zwitterion + (6S)-5,6,7,8-tetrahydrofolate  (intracellular)
   Genes: Hhal_0902 or Hhal_1190

Genes: Hhal_0711, Hhal_2000, MetaCyc_GI3I_2048_MONOMER, MetaCyc_GI3I_2049_MONOMER, Hhal_2047, MetaCyc_GI3I_2096_MONOMER, Hhal_0902, Hhal_1190, MetaCyc_GI3I_934_MONOMER, Hhal_2154, MetaCyc_GI3I_2206_MONOMER, Hhal_2048, MetaCyc_GI3I_2097_MONOMER, Hhal_1674, MetaCyc_GI3I_1717_MONOMER, Hhal_0610, MetaCyc_GI3I_624_MONOMER, Hhal_1181, Hhal_2322